One subsystem of AGORA2 Streptococcus pneumoniae SP195, a genome-scale metabolic model of Streptococcus pneumoniae SP195, version 2.01: 51 reactions and 19 genes.

- N-Acetyl-beta-D-mannosaminyl-1,4-N-acetyl-D- glucosaminyldiphosphoundecaprenol + 45 CDPglycerol ⇌ 45 CMP + 45 H+ + Prenol-45n teichoic acid in the cytosol. CDP-glycerol polyglycerophosphate glycerophosphotransferase, no gene assigned.
- 45 D-alanine + 45 ATP + Prenol-45n teichoic acid → 45 AMP + 45 H2O + 45 Diphosphate + Prenol-45n teichoic acid-alanine substituted in the cytosol. D-alanine-polyphosphoribitol ligase, encoded by SP195_RS09635 and SP195_RS09625 and SP195_RS09630 and SP195_RS09620.
- Peptidoglycan polymer (n-1 subunits) + Prenol-45n teichoic acid-alanine substituted ⇌ glycerol teichoic acid (n=45), linked, D-ala substituted + Undecaprenyl phosphate in the cytosol. Teichoic acid D-alanine substituted export, no gene assigned.
- UDP-N-acetyl-alpha-D-glucosamine(2-) + Undecaprenyl phosphate → UMP + Undecaprenyl diphospho N-acetyl-glucosamine in the cytosol. UDP-N-acetylglucosamine:undecaprenylphosphate N-acetylglucosamine -1-phosphate transferase (EC 2.7.8.33), no gene assigned.
- H2O + 30 UDP-N-acetyl-D-galactosamine(2-) + 30 UDPglucose ⇌ minor teichoic acid (acetylgalactosamine glucose phosphate, n=30) + 30 UDP + 30 UMP in the cytosol. Minor teichoic acid synthesis (n=30), no gene assigned.
- UDP-N-acetylmuramoyl-L-alanyl-gamma-D-glutamyl-L-lysyl-D-alanyl-D-alanine + Undecaprenyl phosphate → Undecaprenyl-diphospho-N-acetylmuramoyl-L-alanyl-gamma-D-glutamyl-L-lysyl-D-alanyl-D-alanine + UMP in the cytosol. phospho-N-acetylmuramoyl-pentapeptide-transferase (gamma-glutamate) (EC 2.7.8.13), encoded by SP195_RS13230.
- Undecaprenyl-diphospho-N-acetylmuramoyl-L-alanyl-gamma-D-glutamyl-L-lysyl-D-alanyl-D-alanine + UDP-N-acetyl-alpha-D-glucosamine(2-) → H+ + Undecaprenyl-diphospho-N-acetylmuramoyl-(N-acetylglucosamine)-L-alanyl-gamma-D-glutamyl-L-lysyl-D-alanyl-D-alanine + UDP in the cytosol. UDP-N-acetylglucosamine-N-acetylmuramyl-(pentapeptide)pyrophosphoryl-undecaprenol N-acetylglucosamine transferase (EC 2.4.1.227), encoded by SP195_RS05835.
- ATP + Ammonium + Undecaprenyl-diphospho-N-acetylmuramoyl-(N-acetylglucosamine)-L-alanyl-gamma-D-glutamyl-L-lysyl-D-alanyl-D-alanine → ADP + H+ + phosphate + Undecaprenyl-diphospho-N-acetylmuramoyl-(N-acetylglucosamine)-L-alanyl-D-isoglutaminyl-L-lysyl-D-alanyl-D-alanine in the cytosol. glutamine synthetase (uaaGgla) (EC 6.3.1.2), encoded by SP195_RS05095.
- Undecaprenyl phosphate + UDP-N-acetylmuramoyl-L-alanyl-D-glutamyl-meso-2,6-diaminopimeloyl-D-alanyl-D-alanine → Undecaprenyl-diphospho-N-acetylmuramoyl-L-alanyl-D-glutamyl-meso-2,6-diaminopimeloyl-D-alanyl-D-alanine + UMP in the cytosol. phospho-N-acetylmuramoyl-pentapeptide-transferase (meso-2,6-diaminopimelate) (EC 2.7.8.13), encoded by SP195_RS13230.
- UDP-N-acetyl-alpha-D-glucosamine(2-) + Undecaprenyl-diphospho-N-acetylmuramoyl-L-alanyl-D-glutamyl-meso-2,6-diaminopimeloyl-D-alanyl-D-alanine → H+ + Undecaprenyl-diphospho-N-acetylmuramoyl-(N-acetylglucosamine)-L-ala-D-glu-meso-2,6-diaminopimeloyl-D-ala-D-ala + UDP in the cytosol. UDP-N-acetylglucosamine-N-acetylmuramyl-(pentapeptide)pyrophosphoryl-undecaprenol N-acetylglucosamine transferase (EC 2.4.1.227), encoded by SP195_RS05835.
- ATP + Ammonium + Undecaprenyl-diphospho-N-acetylmuramoyl-(N-acetylglucosamine)-L-ala-D-glu-meso-2,6-diaminopimeloyl-D-ala-D-ala → ADP + H+ + phosphate + Undecaprenyl-diphospho-N-acetylmuramoyl-(N-acetylglucosamine)-L-alanyl-D-glutaminyl-meso-2,6-diaminopimeloyl-D-alanyl-D-alanine in the cytosol. glutamine synthetase (uaagmda) (EC 6.3.1.2), encoded by SP195_RS05095.
- Peptidoglycan polymer (n-1 subunits) + H+ + Undecaprenyl-diphospho-N-acetylmuramoyl-(N-acetylglucosamine)-L-ala-D-glu-meso-2,6-diaminopimeloyl-D-ala-D-ala → Peptidoglycan polymer (n subunits) + CO2 + Undecaprenyl diphosphate in the cytosol. Peptidoglycan subunit synthesis, encoded by SP195_RS04555 or SP195_RS09270 or SP195_RS12515.
- H2O + Undecaprenyl diphosphate → H+ + phosphate + Undecaprenyl phosphate in the cytosol. undecaprenyl-diphosphatase (EC 3.6.1.27), no gene assigned.
- Peptidoglycan polymer (n-1 subunits) + Prenol-45n teichoic acid-glucose substituted ⇌ glycerol teichoic acid (n=45), linked, glucose substituted + Undecaprenyl phosphate in the cytosol. Teichoic acid glucose substituted export, no gene assigned.
- Peptidoglycan polymer (n-1 subunits) + Prenol-45n teichoic acid ⇌ glycerol teichoic acid (n=45), linked, unsubstituted + Undecaprenyl phosphate in the cytosol. Teichoic acid unsubstituted export, no gene assigned.
- Prenol-45n teichoic acid + 45 UDPglucose ⇌ 45 H+ + Prenol-45n teichoic acid-glucose substituted + 45 UDP in the cytosol. Polyglycerol-phosphate alpha-glucosyltransferase, no gene assigned.
- Acetyl-CoA + D-Glucosamine 1-phosphate → N-Acetyl-D-glucosamine 1-phosphate + CoA + H+ in the cytosol. glucosamine-1-phosphate N-acetyltransferase (EC 2.3.1.157), encoded by 453363.4.2156_5_4.peg.
- ATP + Ammonium + Undecaprenyl-diphospho-N-acetylmuramoyl-(N-acetylglucosamine)-L-alanyl-D-glutamyl-L-lysyl-D-alanyl-D-alanine → ADP + H+ + phosphate + Undecaprenyl-diphospho-N-acetylmuramoyl-(N-acetylglucosamine)-L-alanyl-D-glutaminyl-L-lysyl-D-alanyl-D-alanine in the cytosol. glutamine synthetase (uaaAgld) (EC 6.3.1.2), encoded by SP195_RS05095.
- Glycerol 3-phosphate + fa6coa,Iso-C16:0 CoA Isohexadecanoyl-CoA ⇌ 1-hexadecanoyl-sn-glycerol 3-phosphate + CoA in the cytosol. Hexadecanoyl(palmitoyl)-glycerol-3-phosphate O-acyltransferase, encoded by SP195_RS14295 and SP195_RS10690.
- 1,2-Diisoheptadecanoyl-sn-glycerol + UDPglucose ⇌ H+ + Monoglucosyl-1,2 diisoheptadecanoylglycerol + UDP in the cytosol. isoheptadecanoyl-UDP-glucosyltransferase (monoglucosyl), no gene assigned.
- Monoglucosyl-1,2 diisoheptadecanoylglycerol + UDPglucose ⇌ Diglucosyl-1,2 diisoheptadecanoylglycerol + H+ + UDP in the cytosol. isoheptadecanoyl-UDP-glucosyltransferase (diglucosyl), no gene assigned.
- 24 CDPglycerol + Diglucosyl-1,2 diisoheptadecanoylglycerol ⇌ 24 CMP + 24 H+ + Isoheptadecanoyllipoteichoic acid (n=24), linked, unsubstituted in the cytosol. isoheptadecanoyl-lipoteichoic acid synthesis (n=24), linked, unsubstituted (EC 2.7.8.12), no gene assigned.
- Isoheptadecanoyllipoteichoic acid (n=24), linked, unsubstituted + 24 UDPglucose ⇌ 24 H+ + Isoheptadecanoyllipoteichoic acid (n=24), linked, glucose substituted + 24 UDP in the cytosol. Isoheptadecanoyl-lipoteichoic acid synthesis n=24 linked glucose substituted, no gene assigned.
- 24 D-alanine + 24 ATP + Isoheptadecanoyllipoteichoic acid (n=24), linked, unsubstituted → 24 AMP + 24 H2O + Isoheptadecanoyllipoteichoic acid (n=24), linked, D-alanine substituted + 24 Diphosphate in the cytosol. Isoheptadecanoyl-lipoteichoic acid synthesis n=24 unlinked D-alanine substituted, encoded by SP195_RS09620.
- Isoheptadecanoyllipoteichoic acid (n=24), linked, unsubstituted + 24 UDP-N-acetyl-alpha-D-glucosamine(2-) ⇌ 24 H+ + Isoheptadecanoyllipoteichoic acid (n=24), linked, N-acetyl-D-glucosamine + 24 UDP in the cytosol. isoheptadecanoyl-lipoteichoic acid synthesis (n=24), linked, N-acetylglucosamine substituted (EC 2.7.8.-), no gene assigned.
- D-Glucosamine 1-phosphate ⇌ D-Glucosamine 6-phosphate in the cytosol. phosphoglucosamine mutase (EC 5.4.2.10), encoded by 453363.4.724_3.peg.
- Glycerol 3-phosphate + Stearoyl-CoA (n-C18:0CoA) → 1-octadecanoyl-sn-glycerol 3-phosphate + CoA in the cytosol. Stearoyl-glycerol-3-phosphate O-acyltransferase, encoded by SP195_RS14295 and SP195_RS10690.
- 1,2-Diacyl-sn-glycerol (dioctadecanoyl, n-C18:0) + UDPglucose → H+ + Monoglucosyl-1,2 distearoylglycerol + UDP in the cytosol. Stearoyl-UDP-glucosyltransferase monoglucosyl, no gene assigned.
- Monoglucosyl-1,2 distearoylglycerol + UDPglucose → Diglucosyl-1,2 distearoylglycerol + H+ + UDP in the cytosol. Stearoyl-UDP-glucosyltransferase diglucosyl, no gene assigned.
- 24 CDPglycerol + Diglucosyl-1,2 distearoylglycerol ⇌ 24 CMP + 24 H+ + Stearoyllipoteichoic acid (n=24), linked, unsubstituted in the cytosol. stearoyl-lipoteichoic acid synthesis (n=24), linked, unsubstituted (EC 2.7.8.12), no gene assigned.
- Stearoyllipoteichoic acid (n=24), linked, unsubstituted + 24 UDPglucose ⇌ 24 H+ + Stearoyllipoteichoic acid (n=24), linked, glucose substituted + 24 UDP in the cytosol. Stearoyl-lipoteichoic acsd synthesis n=24 linked glucose substituted, no gene assigned.
- 24 D-alanine + 24 ATP + Stearoyllipoteichoic acid (n=24), linked, unsubstituted → 24 AMP + 24 H2O + 24 Diphosphate + Stearoyllipoteichoic acid (n=24), linked, D-alanine substituted in the cytosol. Stearoyl-lipoteichoic acid synthesis n=24 unlinked D-alanine substituted, encoded by SP195_RS09620.
- Stearoyllipoteichoic acid (n=24), linked, unsubstituted + 24 UDP-N-acetyl-alpha-D-glucosamine(2-) ⇌ 24 H+ + Stearoyllipoteichoic acid (n=24), linked, N-acetyl-D-glucosamine + 24 UDP in the cytosol. stearoyl-lipoteichoic acid synthesis (n=24), linked, N-acetylglucosamine substituted (EC 2.7.8.-), no gene assigned.
- Glycerol 3-phosphate + Tetradecanoyl-CoA (n-C14:0CoA) ⇌ 1-tetradecanoyl-sn-glycerol 3-phosphate + CoA in the cytosol. Tetradecanoyl-CoA(myristoyl)-glycerol-3-phosphate O-acyltransferase, encoded by SP195_RS10690 and SP195_RS14295.
- 24 CDPglycerol + Diglucosyl-1,2 dianteisoheptadecanoylglycerol ⇌ Anteisoheptadecanoyllipoteichoic acid (n=24), linked, unsubstituted + 24 CMP + 24 H+ in the cytosol. anteisoheptadecanoyl-lipoteichoic acid synthesis (n=24), linked, unsubstituted (EC 2.7.8.12), no gene assigned.
- Anteisoheptadecanoyllipoteichoic acid (n=24), linked, unsubstituted + 24 UDPglucose ⇌ Anteisoheptadecanoyllipoteichoic acid (n=24), linked, glucose substituted + 24 H+ + 24 UDP in the cytosol. Anteisoheptadecanoyl-lipoteichoic acid synthesis n=24 linked glucose substituted, no gene assigned.
- Anteisoheptadecanoyllipoteichoic acid (n=24), linked, unsubstituted + 24 D-alanine + 24 ATP → Anteisoheptadecanoyllipoteichoic acid (n=24), linked, D-alanine substituted + 24 AMP + 24 H2O + 24 Diphosphate in the cytosol. Anteisoheptadecanoyl-lipoteichoic acid synthesis n=24 unlinked D-alanine substituted, encoded by SP195_RS09620.
- Anteisoheptadecanoyllipoteichoic acid (n=24), linked, unsubstituted + 24 UDP-N-acetyl-alpha-D-glucosamine(2-) ⇌ Anteisoheptadecanoyllipoteichoic acid (n=24), linked, N-acetyl-D-glucosamine + 24 H+ + 24 UDP in the cytosol. anteisoheptadecanoyl-lipoteichoic acid synthesis (n=24), linked, N-acetylglucosamine substituted (EC 2.7.8.-), no gene assigned.
- 24 D-alanine + 24 ATP + Myristoyllipoteichoic acid (n=24), linked, unsubstituted → 24 AMP + 24 H2O + Myristoyllipoteichoic acid (n=24), linked, D-alanine substituted + 24 Diphosphate in the cytosol. Myristoyl-lipoteichoic acid synthesis n=24 unlinked D-alanine substituted, encoded by SP195_RS09620.
- 24 D-alanine + 24 ATP + Palmitoyllipoteichoic acid (n=24), linked, unsubstituted → 24 AMP + 24 H2O + Palmitoyllipoteichoic acid (n=24), linked, D-alanine substituted + 24 Diphosphate in the cytosol. Palmitoyl-lipoteichoic acid synthesis n=24 unlinked D-alanine substituted, encoded by SP195_RS09620.
- Anteisopentadecanoyllipoteichoic acid (n=24), linked, unsubstituted + 24 D-alanine + 24 ATP → Anteisopentadecanoyllipoteichoic acid (n=24), linked, D-alanine substituted + 24 AMP + 24 H2O + 24 Diphosphate in the cytosol. Anteisopentadecanoyl-lipoteichoic acid synthesis n=24 unlinked D-alanine substituted, encoded by SP195_RS09620.
- 24 D-alanine + 24 ATP + Isotetradecanoyllipoteichoic acid (n=24), linked, unsubstituted → 24 AMP + 24 H2O + Isotetradecanoyllipoteichoic acid (n=24), linked, D-alanine substituted + 24 Diphosphate in the cytosol. Isotetradecanoyl-lipoteichoic acid synthesis n=24 unlinked D-alanine substituted, encoded by SP195_RS09620.
- 24 D-alanine + 24 ATP + Isopentadecanoyllipoteichoic acid (n=24), linked, unsubstituted → 24 AMP + 24 H2O + Isopentadecanoyllipoteichoic acid (n=24), linked, D-alanine substituted + 24 Diphosphate in the cytosol. Isopentadecanoyl-lipoteichoic acid synthesis n=24 unlinked D-alanine substituted, encoded by SP195_RS09620.
- 24 D-alanine + 24 ATP + Isohexadecanoyllipoteichoic acid (n=24), linked, unsubstituted → 24 AMP + 24 H2O + Isohexadecanoyllipoteichoic acid (n=24), linked, D-alanine substituted + 24 Diphosphate in the cytosol. Isohexadecanoyl-lipoteichoic acid synthesis n=24 unlinked D-alanine substituted, encoded by SP195_RS09620.
- H+ + NADPH + UDP-N-acetyl-3-O-(1-carboxyvinyl)-D-glucosamine → NADP+ + UDP-N-acetylmuramate in the cytosol. UDP-N-acetylenolpyruvoylglucosamine reductase (EC 1.1.1.158), encoded by SP195_RS10915.
- L-alanine + ATP + UDP-N-acetylmuramate → ADP + H+ + phosphate + UDP-N-acetylmuramoyl-L-alanine in the cytosol. UDP-N-acetylmuramoyl-L-alanine synthetase (EC 6.3.2.8), encoded by SP195_RS07800.
- ATP + D-Glutamate + UDP-N-acetylmuramoyl-L-alanine → ADP + H+ + phosphate + UDP-N-acetylmuramoyl-L-alanyl-D-glutamate in the cytosol. UDP-N-acetylmuramoyl-L-alanyl-D-glutamate synthetase (EC 6.3.2.9), encoded by SP195_RS05830.
- meso-2,6-Diaminoheptanedioate + ATP + UDP-N-acetylmuramoyl-L-alanyl-D-glutamate → ADP + H+ + phosphate + UDP-N-acetylmuramoyl-L-alanyl-D-gamma-glutamyl-meso-2,6-diaminopimelate in the cytosol. UDP-N-acetylmuramoyl-L-alanyl-D-glutamyl-meso-2,6-diaminopimelate synthetase (EC 6.3.2.13), no gene assigned.
- D-Alanyl-D-alanine + ATP + UDP-N-acetylmuramoyl-L-alanyl-D-gamma-glutamyl-meso-2,6-diaminopimelate → ADP + H+ + phosphate + UDP-N-acetylmuramoyl-L-alanyl-D-glutamyl-meso-2,6-diaminopimeloyl-D-alanyl-D-alanine in the cytosol. UDP-N-acetylmuramoyl-L-alanyl-D-glutamyl-meso-2,6-diaminopimeloyl-D-alanyl-D-alanine synthetase (EC 6.3.2.15), no gene assigned.
- Farnesyl diphosphate + 8 Isopentenyl diphosphate → 8 Diphosphate + Undecaprenyl diphosphate in the cytosol. Undecaprenyl diphosphate synthase (EC 2.5.1.31), encoded by SP195_RS11685.
- 2-Octaprenyl-6-methoxy-1,4-benzoquinone + S-Adenosyl-L-methionine → 2-Octaprenyl-3-methyl-6-methoxy-1,4-benzoquinone + S-Adenosyl-L-homocysteine + H+ in the cytosol. URFGTT (EC 2.1.1.-), encoded by 453363.4.655_13.peg.

Subsystem: Cell wall biosynthesis